A KEGG organism pathway
Organism: Escherichia coli KO11FL (Prokaryotes > Bacteria > Enterobacteria > Escherichia)
Projected from a reference pathway through KEGG orthologs, so not all of it need apply to this organism.

[Reaction sequence 1]
1. alpha-D-Glucose => alpha-D-Glucose 6-phosphate. ATP + alpha-D-Glucose <=> ADP + alpha-D-Glucose 6-phosphate (R01786, EC 2.7.1.2). Catalysed by glucokinase: glk (KO11_10820).
2. alpha-D-Glucose 6-phosphate <=> D-Fructose 6-phosphate (R13199, EC 5.3.1.9). Catalysed by glucose-6-phosphate isomerase: pgi (KO11_02250).
3. D-Fructose 6-phosphate => D-Fructose 1,6-bisphosphate. ATP + D-Fructose 6-phosphate <=> ADP + D-Fructose 1,6-bisphosphate (R00756, EC 2.7.1.11). Catalysed by 6-phosphofructokinase 1: pfkA (KO11_02775); 6-phosphofructokinase 2: pfkB (KO11_14125).
4. D-Fructose 1,6-bisphosphate <=> Glycerone phosphate + D-Glyceraldehyde 3-phosphate (R01068, EC 4.1.2.13). Catalysed by fructose-bisphosphate aldolase, class II: fbaA (KO11_08145); fructose-bisphosphate aldolase, class I: fbaB (KO11_12135).
5. Glycerone phosphate <=> D-Glyceraldehyde 3-phosphate. D-Glyceraldehyde 3-phosphate <=> Glycerone phosphate (R01015, EC 5.3.1.1). Catalysed by triosephosphate isomerase (TIM): tpiA (KO11_02760).
6. D-Glyceraldehyde 3-phosphate <=> 3-Phospho-D-glyceroyl phosphate. D-Glyceraldehyde 3-phosphate + Orthophosphate + NAD+ <=> 3-Phospho-D-glyceroyl phosphate + NADH + H+ (R01061, EC 1.2.1.12). Catalysed by glyceraldehyde 3-phosphate dehydrogenase (phosphorylating): gapC (KO11_15315), gapA (KO11_13830).
7. 3-Phospho-D-glyceroyl phosphate <=> 3-Phospho-D-glycerate. ATP + 3-Phospho-D-glycerate <=> ADP + 3-Phospho-D-glyceroyl phosphate (R01512, EC 2.7.2.3). Catalysed by phosphoglycerate kinase: pgk (KO11_08140).
8. 3-Phospho-D-glycerate <=> 2-Phospho-D-glycerate. 2-Phospho-D-glycerate <=> 3-Phospho-D-glycerate (R01518, EC 5.4.2.11, 5.4.2.12). Catalysed by 2,3-bisphosphoglycerate-dependent phosphoglycerate mutase: gpmA (KO11_20005); 2,3-bisphosphoglycerate-independent phosphoglycerate mutase: gpmM (KO11_04625); 2,3-bisphosphoglycerate-dependent phosphoglycerate mutase: ytjC (KO11_23615).
9. 2-Phospho-D-glycerate <=> Phosphoenolpyruvate. 2-Phospho-D-glycerate <=> Phosphoenolpyruvate + H2O (R00658, EC 4.2.1.11). Catalysed by enolase 1/2/3: eno (KO11_09070).
10. Phosphoenolpyruvate => Pyruvate. ATP + Pyruvate <=> ADP + Phosphoenolpyruvate (R00200, EC 2.7.1.40). Catalysed by pyruvate kinase: pykF (KO11_14365), pykA (KO11_13430).

[Reaction sequence 2]
1. Oxaloacetate => Phosphoenolpyruvate. ATP + Oxaloacetate <=> ADP + Phosphoenolpyruvate + CO2 (R00341, EC 4.1.1.49). Catalysed by phosphoenolpyruvate carboxykinase (ATP): pck (KO11_05785).
2. Phosphoenolpyruvate <=> 2-Phospho-D-glycerate. Reaction R00658 (eno), as in step 9 of reaction sequence 1.
3. 2-Phospho-D-glycerate <=> 3-Phospho-D-glycerate. Reaction R01518 (gpmA, gpmM, ytjC), as in step 8 of reaction sequence 1.
4. 3-Phospho-D-glycerate <=> 3-Phospho-D-glyceroyl phosphate. Reaction R01512 (pgk), as in step 7 of reaction sequence 1.
5. 3-Phospho-D-glyceroyl phosphate <=> D-Glyceraldehyde 3-phosphate. Reaction R01061 (gapC, gapA), as in step 6 of reaction sequence 1.
6. D-Glyceraldehyde 3-phosphate <=> Glycerone phosphate. Reaction R01015 (tpiA), as in step 5 of reaction sequence 1.
7. Glycerone phosphate + D-Glyceraldehyde 3-phosphate <=> D-Fructose 1,6-bisphosphate. Reaction R01068 (fbaA, fbaB), as in step 4 of reaction sequence 1.
8. D-Fructose 1,6-bisphosphate => D-Fructose 6-phosphate. D-Fructose 1,6-bisphosphate + H2O <=> D-Fructose 6-phosphate + Orthophosphate (R00762, EC 3.1.3.11). Catalysed by fructose-1,6-bisphosphatase II: glpX (KO11_02730), yggF (KO11_08095); fructose-1,6-bisphosphatase I: fbp (KO11_22795).

[Reaction sequence 3]
1. Pyruvate + Thiamin diphosphate => 2-(alpha-Hydroxyethyl)thiamine diphosphate. Pyruvate + Thiamin diphosphate <=> 2-(alpha-Hydroxyethyl)thiamine diphosphate + CO2 (R00014, EC 1.2.4.1, 4.1.1.1). Catalysed by pyruvate dehydrogenase E1 component: aceE (KO11_00545); pyruvate decarboxylase: pdc-17 (KO11_18865), pdc-16 (KO11_18825), pdc-15 (KO11_18785), pdc-2 (KO11_18265), pdc-3 (KO11_18305), pdc-4 (KO11_18345), pdc-6 (KO11_18425), pdc-8 (KO11_18505), pdc-5 (KO11_18385), pdc-10 (KO11_18585), pdc-12 (KO11_18665), pdc-13 (KO11_18705), pdc-14 (KO11_18745), pdc-7 (KO11_18465), pdc-1 (KO11_18225), pdc-20 (KO11_18985), pdc-19 (KO11_18945), pdc-18 (KO11_18905), pdc-11 (KO11_18625), pdc-9 (KO11_18545).
2. 2-(alpha-Hydroxyethyl)thiamine diphosphate + Enzyme N6-(lipoyl)lysine <=> [Dihydrolipoyllysine-residue acetyltransferase] S-acetyldihydrolipoyllysine + Thiamin diphosphate (R03270, EC 1.2.4.1). Catalysed by pyruvate dehydrogenase E1 component: aceE.
3. [Dihydrolipoyllysine-residue acetyltransferase] S-acetyldihydrolipoyllysine <=> Acetyl-CoA + Enzyme N6-(dihydrolipoyl)lysine. Acetyl-CoA + Enzyme N6-(dihydrolipoyl)lysine <=> CoA + [Dihydrolipoyllysine-residue acetyltransferase] S-acetyldihydrolipoyllysine (R02569, EC 2.3.1.12). Catalysed by pyruvate dehydrogenase E2 component (dihydrolipoyllysine-residue acetyltransferase): aceF (KO11_00550).
* Alternative to steps 1-3: Pyruvate => Acetyl-CoA. Pyruvate + CoA + NAD+ <=> Acetyl-CoA + CO2 + NADH + H+ (R00209, EC 1.2.1.104). Catalysed by pyruvate dehydrogenase E1 component: aceE; dihydrolipoyl dehydrogenase: lpd (KO11_00555); pyruvate dehydrogenase E2 component (dihydrolipoyllysine-residue acetyltransferase): aceF. Alternatively: 2 Reduced ferredoxin + Acetyl-CoA + CO2 + 2 H+ <=> 2 Oxidized ferredoxin + Pyruvate + CoA (R01196, EC 1.2.7.1). Catalysed by pyruvate-ferredoxin/flavodoxin oxidoreductase: KO11_15725. Alternatively: Pyruvate + CoA + Oxidized flavodoxin <=> Acetyl-CoA + CO2 + Reduced flavodoxin (R10866, EC 1.2.8.1). Catalysed by pyruvate-ferredoxin/flavodoxin oxidoreductase: KO11_15725.
4. Enzyme N6-(dihydrolipoyl)lysine <=> Enzyme N6-(lipoyl)lysine. Enzyme N6-(dihydrolipoyl)lysine + NAD+ <=> Enzyme N6-(lipoyl)lysine + NADH + H+ (R07618, EC 1.8.1.4). Catalysed by dihydrolipoyl dehydrogenase: lpd.

[Further reactions]
* alpha-D-Glucose <=> beta-D-Glucose (R01602, EC 5.1.3.3). Catalysed by aldose 1-epimerase: yihR (KO11_03210), galM (KO11_20000).
* beta-D-Glucose => beta-D-Glucose 6-phosphate. ATP + beta-D-Glucose <=> ADP + beta-D-Glucose 6-phosphate (R01600, EC 2.7.1.2). Catalysed by glucokinase: glk.
* alpha-D-Glucose 6-phosphate <=> beta-D-Glucose 6-phosphate (R02739, EC 5.1.3.15, 5.3.1.9). Catalysed by glucose-6-phosphate 1-epimerase: yeaD (KO11_13825); glucose-6-phosphate isomerase: pgi.
* alpha-D-Glucose 6-phosphate <=> beta-D-Fructose 6-phosphate (R02740, EC 5.3.1.9). Catalysed by glucose-6-phosphate isomerase: pgi.
* Pyruvate <=> Phosphoenolpyruvate. ATP + Pyruvate + H2O <=> AMP + Phosphoenolpyruvate + Orthophosphate (R00199, EC 2.7.9.2). Catalysed by pyruvate, water dikinase: pps (KO11_14235).
* Acetate => Acetyl-CoA. ATP + Acetate + CoA <=> AMP + Diphosphate + Acetyl-CoA (R00235, EC 6.2.1.1). Catalysed by acetyl-CoA synthetase: acs (KO11_02020).
* 2-(alpha-Hydroxyethyl)thiamine diphosphate => Acetaldehyde. Acetaldehyde + Thiamin diphosphate <=> 2-(alpha-Hydroxyethyl)thiamine diphosphate (R00755, EC 4.1.1.1). Catalysed by pyruvate decarboxylase: pdc-17, pdc-16, pdc-15, pdc-2, pdc-3, pdc-4, pdc-6, pdc-8, pdc-5, pdc-10, pdc-12, pdc-13, pdc-14, pdc-7, pdc-1, pdc-20, pdc-19, pdc-18, pdc-11, pdc-9.
* Acetaldehyde <=> Acetate. Acetaldehyde + NADP+ + H2O <=> Acetate + NADPH + H+ (R00711, EC 1.2.1.-). Catalysed by aldehyde dehydrogenase: aldB (KO11_04770).
* Ethanol <=> Acetaldehyde. Ethanol + NADP+ <=> Acetaldehyde + NADPH + H+ (R00746, EC 1.1.1.2). Catalysed by alcohol/geraniol dehydrogenase (NADP+): yjgB (KO11_22990); alcohol dehydrogenase (NADP+): yahK (KO11_21950).
* Ethanol <=> Acetaldehyde. Ethanol + NAD+ <=> Acetaldehyde + NADH + H+ (R00754, EC 1.1.1.1). Catalysed by S-(hydroxymethyl)glutathione dehydrogenase / alcohol dehydrogenase: frmA (KO11_21800); alcohol dehydrogenase: eutG (KO11_10595); acetaldehyde dehydrogenase / alcohol dehydrogenase: adhE (KO11_16620); alcohol dehydrogenase: yiaY (KO11_04765), adhB-1 (KO11_18230), adhB-2 (KO11_18270), adhB-3 (KO11_18310), adhB-4 (KO11_18350), adhB-5 (KO11_18390), adhB-6 (KO11_18430), adhB-7 (KO11_18470), adhB-8 (KO11_18510), adhB-9 (KO11_18550), adhB-10 (KO11_18590), adhB-11 (KO11_18630), adhB-12 (KO11_18670), adhB-13 (KO11_18710), adhB-14 (KO11_18750), adhB-15 (KO11_18790), adhB-16 (KO11_18830), adhB-17 (KO11_18870), adhB-18 (KO11_18910), adhB-19 (KO11_18950), adhB-20 (KO11_18990).
* D-Glucose 1-phosphate => alpha-D-Glucose. D-Glucose 1-phosphate + H2O <=> alpha-D-Glucose + Orthophosphate (R00947, EC 3.1.3.10). Catalysed by glucose-1-phosphatase: agp (KO11_17710); glucose-1-phosphatase: yihX (KO11_03180).
* D-Glucose 1-phosphate <=> alpha-D-Glucose 6-phosphate (R00959, EC 5.4.2.2). Catalysed by phosphoglucomutase: pgm (KO11_20280).
* D-Glucose => alpha-D-Glucose 6-phosphate. Protein N(pi)-phospho-L-histidine + D-Glucose <=> Protein histidine + alpha-D-Glucose 6-phosphate (R02738, EC 2.7.1.199). Catalysed by sugar PTS system EIIA component: crr (KO11_10725); glucose PTS system EIICB or EIICBA component: ptsG (KO11_17215); maltose/glucose PTS system EIICB component: malX (KO11_14645).
* Salicin => Salicin 6-phosphate. Protein N(pi)-phospho-L-histidine + Salicin <=> Protein histidine + Salicin 6-phosphate (R04394, EC 2.7.1.-). Catalysed by beta-glucoside (arbutin/salicin/cellobiose) PTS system EIICB component: ascF (KO11_09440); sugar PTS system EIIA component: crr.
* Salicin 6-phosphate => beta-D-Glucose 6-phosphate. Salicin 6-phosphate + H2O <=> Salicyl alcohol + beta-D-Glucose 6-phosphate (R05134, EC 3.2.1.86). Catalysed by 6-phospho-beta-glucosidase: chbF (KO11_14065); 6-phospho-beta-glucosidase: bglB (KO11_03650), bglA (KO11_08260), ascB (KO11_09435), bcgA (KO11_15500).
* Arbutin => Arbutin 6-phosphate. Protein N(pi)-phospho-L-histidine + Arbutin <=> Protein histidine + Arbutin 6-phosphate (R05132, EC 2.7.1.-). Catalysed by beta-glucoside (arbutin/salicin/cellobiose) PTS system EIICB component: ascF; sugar PTS system EIIA component: crr.
* Arbutin 6-phosphate => beta-D-Glucose 6-phosphate. Arbutin 6-phosphate + H2O <=> Hydroquinone + beta-D-Glucose 6-phosphate (R05133, EC 3.2.1.86). Catalysed by 6-phospho-beta-glucosidase: chbF; 6-phospho-beta-glucosidase: bglB, bglA, ascB, bcgA.

This pathway is Glycolysis / Gluconeogenesis - Escherichia coli KO11FL.
KEGG pathway ekf00010
Class: Metabolism > Carbohydrate metabolism

[Modules complete in this genome]
* Glycolysis, core module involving three-carbon compounds (M00002)
* Gluconeogenesis, oxaloacetate => fructose-6P (M00003)
* Glycolysis (Embden-Meyerhof pathway), glucose => pyruvate (M00001)
* Pyruvate oxidation, pyruvate => acetyl-CoA (M00307)
